One subsystem of Lactobacillus plantarum strain SF15C (Tjmoutinho/Lactobacillus), a genome-scale metabolic model of Lactiplantibacillus plantarum: 7 reactions and 4 genes.
The model file names no subsystems; reactions are grouped by the subsystem or pathway that their identifiers have in BiGG, VMH, KEGG or MetaCyc, so a group may be only a fragment of its pathway.

- H2O + NAD + D-Erythrose4-phosphate => NADH + 2 H+ + 4-Phosphoerythronate in the cytosol. D-erythrose 4-phosphate:NAD+ oxidoreductase (EC 1.2.1.72), encoded by 1590_._595_._peg_._413.
- ATP + Pyridoxal <=> ADP + Pyridoxal phosphate + H+ in the cytosol. ATP:pyridoxal 5'-phosphotransferase (EC 2.7.1.35), encoded by 1590_._595_._peg_._1736.
- H2O + 4-(Phosphonooxy)-threonine => Phosphate + 4-Hydroxy-L-threonine in the cytosol. O-Phospho-4-hydroxy-L-threonine phospho-lyase (adding water) (EC 4.2.3.1), encoded by 1590_._595_._peg_._2085.
- ATP + Pyridoxol <=> ADP + H+ + Pyridoxine phosphate in the cytosol. ATP:pyridoxine 5'-phosphotransferase (EC 2.7.1.-, 2.7.1.35), encoded by 1590_._595_._peg_._1736.
- ATP + PM <=> ADP + H+ + Pyridoxamine phosphate in the cytosol. ATP:pyridoxal 5'-phosphotransferase (EC 2.7.1.35), encoded by 1590_._595_._peg_._1736.
- 2-Oxoglutarate + 4-(Phosphonooxy)-threonine <=> L-Glutamate + 2-Oxo-3-hydroxy-4-phosphobutanoate in the cytosol. O-Phospho-4-hydroxy-L-threonine:2-oxoglutarate aminotransferase (EC 2.6.1.52), encoded by 1590_._595_._peg_._63.
- L-Glutamine + Glyceraldehyde3-phosphate + D-Ribulose5-phosphate => 3 H2O + Phosphate + Pyridoxal phosphate + L-Glutamate + H+ in the cytosol. Pyridoxal 5-phosphate synthase, no gene assigned.

Subsystem: Vitamin B6 metabolism